Pathway: Lysine degradation - Acinetobacter baumannii MDR-ZJ06
KEGG pathway abz00310
Organism: Acinetobacter baumannii MDR-ZJ06 (Prokaryotes > Bacteria > other Gammaproteobacteria > Acinetobacter)
Projected from a reference pathway through KEGG orthologs, so not all of it need apply to this organism.
Class: Metabolism > Amino acid metabolism

Reactions:
  5-Oxopentanoate <=> Glutarate. 5-Oxopentanoate + NAD+ + H2O <=> Glutarate + NADH + H+ (R02401, EC 1.2.1.20). Catalysed by succinate-semialdehyde dehydrogenase / glutarate-semialdehyde dehydrogenase: ABZJ_00847, ABZJ_01530, ABZJ_03666.
  Glutarate => Glutaryl-CoA. Glutarate + Succinyl-CoA <=> Glutaryl-CoA + Succinate (R13035, EC 2.8.3.-). Catalysed by glutaryl-CoA transferase: ABZJ_01545, ABZJ_00697.
  Glutaryl-CoA => Crotonoyl-CoA. Glutaryl-CoA + Electron-transferring flavoprotein <=> Crotonoyl-CoA + Reduced electron-transferring flavoprotein + CO2 (R02488, EC 1.3.8.6). Catalysed by glutaryl-CoA dehydrogenase: ABZJ_00695.
  Crotonoyl-CoA => (S)-3-Hydroxybutanoyl-CoA. (S)-3-Hydroxybutanoyl-CoA <=> Crotonoyl-CoA + H2O (R03026, EC 4.2.1.17). Catalysed by enoyl-CoA hydratase: ABZJ_01503, ABZJ_00135, ABZJ_01555; 3-hydroxyacyl-CoA dehydrogenase / enoyl-CoA hydratase / 3-hydroxybutyryl-CoA epimerase: ABZJ_03286; 3-hydroxyacyl-CoA dehydrogenase / enoyl-CoA hydratase / 3-hydroxybutyryl-CoA epimerase / enoyl-CoA isomerase: fadB (ABZJ_00349).
  (S)-3-Hydroxybutanoyl-CoA <=> Acetoacetyl-CoA. (S)-3-Hydroxybutanoyl-CoA + NAD+ <=> Acetoacetyl-CoA + NADH + H+ (R01975, EC 1.1.1.35). Catalysed by 3-hydroxyacyl-CoA dehydrogenase / enoyl-CoA hydratase / 3-hydroxybutyryl-CoA epimerase: ABZJ_03286; 3-hydroxyacyl-CoA dehydrogenase / enoyl-CoA hydratase / 3-hydroxybutyryl-CoA epimerase / enoyl-CoA isomerase: fadB.
  Acetoacetyl-CoA => Acetyl-CoA. 2 Acetyl-CoA <=> CoA + Acetoacetyl-CoA (R00238, EC 2.3.1.9). Catalysed by acetyl-CoA C-acetyltransferase: ABZJ_03275, ABZJ_03285, ABZJ_02407, ABZJ_01934.
  [Dihydrolipoyllysine-residue succinyltransferase] S-glutaryldihydrolipoyllysine => Glutaryl-CoA. Glutaryl-CoA + Enzyme N6-(dihydrolipoyl)lysine <=> CoA + [Dihydrolipoyllysine-residue succinyltransferase] S-glutaryldihydrolipoyllysine (R02571, EC 2.3.1.61). Catalysed by 2-oxoglutarate dehydrogenase E2 component (dihydrolipoamide succinyltransferase): odhB (ABZJ_03133).
  Enzyme N6-(dihydrolipoyl)lysine => Enzyme N6-(lipoyl)lysine. Enzyme N6-(dihydrolipoyl)lysine + NAD+ <=> Enzyme N6-(lipoyl)lysine + NADH + H+ (R07618, EC 1.8.1.4). Catalysed by dihydrolipoyl dehydrogenase: ABZJ_03369, lpdA (ABZJ_01903), lpdA (ABZJ_03132).
  4-Trimethylammoniobutanal => 4-Trimethylammoniobutanoate. 4-Trimethylammoniobutanal + NAD+ + H2O <=> 4-Trimethylammoniobutanoate + NADH + H+ (R03283, EC 1.2.1.3). Catalysed by aldehyde dehydrogenase (NAD+): ABZJ_02803.
